One subsystem of VcorneaeATCC50505 (maureencarey/paradigm), a genome-scale metabolic model of an organism or community that the file does not name: 3 reactions and 1 gene.
The model file names no subsystems; reactions are grouped by the subsystem or pathway that their identifiers have in BiGG, VMH, KEGG or MetaCyc, so a group may be only a fragment of its pathway.

1. Dihydrofolate:NAD+ oxidoreductase, EC 1.5.1.3
   Folate + H+ + Nicotinamide adenine dinucleotide - reduced -> 7,8-Dihydrofolate + Nicotinamide adenine dinucleotide  (cytosol)
   Genes: VICG_00553-t26_1-p1
   KEGG R02235; MetaNetX MNXR97399

2. 5,6,7,8-Tetrahydrofolate:NAD+ oxidoreductase, EC 1.5.1.3
   Folate + 2 H+ + 2 Nicotinamide adenine dinucleotide - reduced -> 2 Nicotinamide adenine dinucleotide + 5,6,7,8-Tetrahydrofolate  (cytosol)
   Genes: VICG_00553-t26_1-p1
   KEGG R00937; MetaNetX MNXR104809

3. 5,6,7,8-Tetrahydrofolate:NADP+ oxidoreductase, EC 1.5.1.3
   Folate + 2 H+ + 2 Nicotinamide adenine dinucleotide phosphate - reduced -> 2 Nicotinamide adenine dinucleotide phosphate + 5,6,7,8-Tetrahydrofolate  (cytosol)
   Genes: VICG_00553-t26_1-p1
   KEGG R00940; MetaNetX MNXR104810

Subsystem: Folate biosynthesis